Transport, periplasmatic in Klebsiella pneumoniae subsp pneumoniae Ecl8 (part 2 of 3)
Subsystem of AGORA2 Klebsiella pneumoniae subsp pneumoniae Ecl8, a genome-scale metabolic model of Klebsiella pneumoniae subsp pneumoniae Ecl8, version 2.01. It holds 497 reactions.
Reactions are grouped by the subsystem they have in other AGORA2 strains.

reaction | equation | compartment | EC | gene rule | PMID
Ethanolamine transport in via proton symport, periplasmatic | Ethanolamine [periplasm] + H+ [periplasm] -> Ethanolamine [cytoplasm] + H+ [cytoplasm] | several | - | - | -
ethanesulfonate diffusion extracellular to periplasm | ethanesulfonate [extracellular] <-> ethanesulfonate [periplasm] | several | - | - | -
ethanesulfonate transport via ABC system, periplasmatic | ATP [cytoplasm] + ethanesulfonate [periplasm] + H2O [cytoplasm] -> ADP [cytoplasm] + ethanesulfonate [cytoplasm] + H+ [cytoplasm] + phosphate [cytoplasm] | several | - | - | -
ethanol diffusion extracellular to periplasm | Ethanol [extracellular] <-> Ethanol [periplasm] | several | - | - | -
ethanol reversible transport via proton symport, periplasmatic | Ethanol [periplasm] + H+ [periplasm] <-> Ethanol [cytoplasm] + H+ [cytoplasm] | several | - | - | -
formaldehyde diffusion extracellular to periplasm | formaldehyde [extracellular] <-> formaldehyde [periplasm] | several | - | - | -
Free Diffusion, periplasmatic | formaldehyde [periplasm] <-> formaldehyde [cytoplasm] | several | - | - | -
5-Fluorocytosine diffusion extracellular to periplasm | 5-Fluorocytosine [extracellular] <-> 5-Fluorocytosine [periplasm] | several | - | - | -
5-fluorocytosine transport via Faciliated Diffusion, periplasmatic | 5-Fluorocytosine [periplasm] <-> 5-Fluorocytosine [cytoplasm] | several | - | - | -
Fe2+ diffusion extracellular to periplasm | Fe2+ [extracellular] <-> Fe2+ [periplasm] | several | - | - | -
iron (II) transport via ABC system, periplasmatic | ATP [cytoplasm] + Fe2+ [periplasm] + H2O [cytoplasm] -> ADP [cytoplasm] + Fe2+ [cytoplasm] + H+ [cytoplasm] + phosphate [cytoplasm] | several | - | - | -
Fe3+ diffusion extracellular to periplasm | Fe3+ [extracellular] <-> Fe3+ [periplasm] | several | - | - | -
iron (III) transport via ABC system, periplasmatic | ATP [cytoplasm] + Fe3+ [periplasm] + H2O [cytoplasm] -> ADP [cytoplasm] + Fe3+ [cytoplasm] + H+ [cytoplasm] + phosphate [cytoplasm] | several | 3.6.3.30 | - | -
iron III transport, periplasmatic | Fe3+ [periplasm] -> Fe3+ [cytoplasm] | several | - | - | -
Ferrichrome diffusion extracellular to periplasm | Ferrichrome [extracellular] <-> Ferrichrome [periplasm] | several | - | - | -
Ferrichrome transport via ABC module, periplasmatic | ATP [cytoplasm] + Ferrichrome [periplasm] + H2O [cytoplasm] -> ADP [cytoplasm] + Ferrichrome [cytoplasm] + H+ [cytoplasm] + phosphate [cytoplasm] | several | 3.6.3.34 | - | -
Formate diffusion extracellular to periplasm | Formate [extracellular] <-> Formate [periplasm] | several | - | - | -
formate transport in via proton symport, periplasmatic | Formate [periplasm] + H+ [periplasm] <-> Formate [cytoplasm] + H+ [cytoplasm] | several | - | - | -
D-Fructose diffusion extracellular to periplasm | D-Fructose [extracellular] <-> D-Fructose [periplasm] | several | - | - | -
D-fructose transport via PEP:Pyr PTS, periplasmatic | D-Fructose [periplasm] + Phosphoenolpyruvate [cytoplasm] -> D-Fructose 1-phosphate [cytoplasm] + Pyruvate [cytoplasm] | several | - | - | -
Transport of D-Fructose via Uniport, periplasmatic | D-Fructose [periplasm] <-> D-Fructose [cytoplasm] | several | - | - | -
L-Fucose 1-phosphate diffusion extracellular to periplasm | L-Fucose 1-phosphate [extracellular] <-> L-Fucose 1-phosphate [periplasm] | several | - | - | -
Fucose 1-phosphate transport via phosphate antiport, periplasmatic | L-Fucose 1-phosphate [periplasm] + 2 phosphate [cytoplasm] <-> L-Fucose 1-phosphate [cytoplasm] + 2 phosphate [periplasm] | several | - | - | -
L-fucose diffusion extracellular to periplasm | L-fucose [extracellular] <-> L-fucose [periplasm] | several | - | - | -
L-fucose transport via proton symport (2 per proton), periplasmatic | 2 L-fucose [periplasm] + H+ [periplasm] <-> 2 L-fucose [cytoplasm] + H+ [cytoplasm] | several | - | - | -
Fumarate diffusion extracellular to periplasm | Fumarate [extracellular] <-> Fumarate [periplasm] | several | - | - | -
Fumarate transport via proton symport (2 H), periplasmatic | Fumarate [periplasm] + 2 H+ [periplasm] -> Fumarate [cytoplasm] + 2 H+ [cytoplasm] | several | - | - | -
Fumarate transport via diffusion, periplasmatic | Fumarate [cytoplasm] <-> Fumarate [periplasm] | several | - | - | -
D-Glucose 6-phosphate diffusion extracellular to periplasm | D-Glucose 6-phosphate [extracellular] <-> D-Glucose 6-phosphate [periplasm] | several | - | - | -
Glucose-6-phosphate transport via phosphate antiport, periplasmatic | D-Glucose 6-phosphate [periplasm] + 2 phosphate [cytoplasm] -> D-Glucose 6-phosphate [cytoplasm] + 2 phosphate [periplasm] | several | - | - | -
D-Galactonate diffusion extracellular to periplasm | D-Galactonate [extracellular] <-> D-Galactonate [periplasm] | several | - | - | -
D-galactonate transport via proton symport, reversible, periplasmatic | D-Galactonate [periplasm] + H+ [periplasm] <-> D-Galactonate [cytoplasm] + H+ [cytoplasm] | several | - | - | -
D-Galactarate diffusion extracellular to periplasm | D-Galactarate [extracellular] <-> D-Galactarate [periplasm] | several | - | - | -
galactarate transport in via proton symport, periplasmatic | D-Galactarate [periplasm] + H+ [periplasm] <-> D-Galactarate [cytoplasm] + H+ [cytoplasm] | several | - | - | -
galactitol diffusion extracellular to periplasm | galactitol [extracellular] <-> galactitol [periplasm] | several | - | - | -
Galactitol transport via PEP:Pyr PTS, periplasmatic | galactitol [periplasm] + Phosphoenolpyruvate [cytoplasm] -> Galactitol 1-phosphate [cytoplasm] + Pyruvate [cytoplasm] | several | - | - | -
galacturonate transport in via proton symport, periplasmatic | D-Galacturonate [cytoplasm] + H+ [cytoplasm] <-> D-Galacturonate [periplasm] + H+ [periplasm] | several | - | - | -
D-Galacturonate diffusion extracellular to periplasm | D-Galacturonate [extracellular] <-> D-Galacturonate [periplasm] | several | - | - | -
D-Galactose diffusion extracellular to periplasm | D-Galactose [extracellular] <-> D-Galactose [periplasm] | several | - | - | -
D-galactose transport via ABC system, periplasmatic | ATP [cytoplasm] + D-Galactose [periplasm] + H2O [cytoplasm] -> ADP [cytoplasm] + D-Galactose [cytoplasm] + H+ [cytoplasm] + phosphate [cytoplasm] | several | 3.6.3.17 | - | -
Galactose Transport (Uniport), periplasmatic | D-Galactose [periplasm] <-> D-Galactose [cytoplasm] | several | - | - | -
D-Galactose Transport via Proton Symport, periplasmatic | D-Galactose [periplasm] + 2 H+ [periplasm] -> D-Galactose [cytoplasm] + 2 H+ [cytoplasm] | several | - | - | -
D-Glucosamine diffusion extracellular to periplasm | D-Glucosamine [extracellular] <-> D-Glucosamine [periplasm] | several | - | - | -
D-glucosamine transport via PEP:Pyr PTS, periplasmatic | D-Glucosamine [periplasm] + Phosphoenolpyruvate [cytoplasm] -> D-Glucosamine 6-phosphate [cytoplasm] + Pyruvate [cytoplasm] | several | - | - | -
Glycocholate diffusion extracellular to periplasm | glycocholate [extracellular] <-> glycocholate [periplasm] | several | - | - | -
D-gluconate diffusion extracellular to periplasm | D-gluconate [extracellular] <-> D-gluconate [periplasm] | several | - | - | -
D-gluconate transport via proton symport, reversible, periplasmatic | D-gluconate [periplasm] + H+ [periplasm] <-> D-gluconate [cytoplasm] + H+ [cytoplasm] | several | - | - | -
D-glucarate(2-) diffusion extracellular to periplasm | D-glucarate(2-) [extracellular] <-> D-glucarate(2-) [periplasm] | several | - | - | -
glucarate transport in via proton symport, periplasmatic | D-glucarate(2-) [periplasm] + H+ [periplasm] <-> D-glucarate(2-) [cytoplasm] + H+ [cytoplasm] | several | - | - | -
D-glucuronate diffusion extracellular to periplasm | D-glucuronate [extracellular] <-> D-glucuronate [periplasm] | several | - | - | -
glucuronate transport in via proton symport, periplasmatic | D-glucuronate [periplasm] + H+ [periplasm] <-> D-glucuronate [cytoplasm] + H+ [cytoplasm] | several | - | - | -
D-glucose diffusion extracellular to periplasm | D-glucose [extracellular] <-> D-glucose [periplasm] | several | - | - | -
D-glucose transport via ABC system, periplasmatic | ATP [cytoplasm] + D-glucose [periplasm] + H2O [cytoplasm] -> ADP [cytoplasm] + D-glucose [cytoplasm] + H+ [cytoplasm] + phosphate [cytoplasm] | several | 3.6.3.17 | - | -
D-glucose transport via PEP:Pyr PTS, periplasmatic | D-glucose [periplasm] + Phosphoenolpyruvate [cytoplasm] -> D-Glucose 6-phosphate [cytoplasm] + Pyruvate [cytoplasm] | several | - | - | -
L-glutamine diffusion extracellular to periplasm | L-glutamine [extracellular] <-> L-glutamine [periplasm] | several | - | - | -
L-glutamine transport via ABC system, periplasmatic | ATP [cytoplasm] + L-glutamine [periplasm] + H2O [cytoplasm] -> ADP [cytoplasm] + L-glutamine [cytoplasm] + H+ [cytoplasm] + phosphate [cytoplasm] | several | 3.6.3.21 | - | -
L-glutamate diffusion extracellular to periplasm | L-glutamate [extracellular] <-> L-glutamate [periplasm] | several | - | - | -
L-glutamate transport via ABC system, periplasmatic | ATP [cytoplasm] + L-glutamate [periplasm] + H2O [cytoplasm] -> ADP [cytoplasm] + L-glutamate [cytoplasm] + H+ [cytoplasm] + phosphate [cytoplasm] | several | 3.6.3.21 | - | -
L-glutamate transport via proton symport, reversible, periplasmatic | L-glutamate [periplasm] + H+ [periplasm] <-> L-glutamate [cytoplasm] + H+ [cytoplasm] | several | - | - | -
Major Facilitator (Mfs) Tcdb:2.A.18.6.3, periplasmatic | L-glutamate [periplasm] + Sodium [periplasm] -> L-glutamate [cytoplasm] + Sodium [cytoplasm] | several | - | - | -
Glycyl-L-asparagine diffusion extracellular to periplasm | Glycyl-L-asparagine [extracellular] <-> Glycyl-L-asparagine [periplasm] | several | - | - | -
Glycyl-L-asparagine transport via ABC system, periplasmatic | ATP [cytoplasm] + Glycyl-L-asparagine [periplasm] + H2O [cytoplasm] -> ADP [cytoplasm] + Glycyl-L-asparagine [cytoplasm] + H+ [cytoplasm] + phosphate [cytoplasm] | several | - | - | -
Glycyl-L-aspartate diffusion extracellular to periplasm | Glycyl-L-aspartate [extracellular] <-> Glycyl-L-aspartate [periplasm] | several | - | - | -
Glycyl-L-aspartate transport via ABC system, periplasmatic | ATP [cytoplasm] + Glycyl-L-aspartate [periplasm] + H2O [cytoplasm] -> ADP [cytoplasm] + Glycyl-L-aspartate [cytoplasm] + H+ [cytoplasm] + phosphate [cytoplasm] | several | - | - | -
glycine betaine diffusion extracellular to periplasm | glycine betaine [extracellular] <-> glycine betaine [periplasm] | several | - | - | -
Glycine betaine transport via ABC system, periplasmatic | ATP [cytoplasm] + glycine betaine [periplasm] + H2O [cytoplasm] -> ADP [cytoplasm] + glycine betaine [cytoplasm] + H+ [cytoplasm] + phosphate [cytoplasm] | several | - | - | -
Glycine betaine transport via proton symport, reversible, periplasmatic | glycine betaine [periplasm] + H+ [periplasm] <-> glycine betaine [cytoplasm] + H+ [cytoplasm] | several | - | - | -
Glycerol 3-phosphate diffusion extracellular to periplasm | Glycerol 3-phosphate [extracellular] <-> Glycerol 3-phosphate [periplasm] | several | - | - | -
sn-Glycerol 3-phosphate transport via ABC system, periplasmatic | ATP [cytoplasm] + Glycerol 3-phosphate [periplasm] + H2O [cytoplasm] -> ADP [cytoplasm] + Glycerol 3-phosphate [cytoplasm] + H+ [cytoplasm] + phosphate [cytoplasm] | several | 3.6.3.20 | - | -
glycerol-3-phosphate transport in via proton symport irreversible, periplasmatic | Glycerol 3-phosphate [periplasm] + H+ [periplasm] -> Glycerol 3-phosphate [cytoplasm] + H+ [cytoplasm] | several | - | - | -
Gly-Cys diffusion extracellular to periplasm | Gly-Cys [extracellular] <-> Gly-Cys [periplasm] | several | - | - | -
Gly-Cys ABC transporter, periplasmatic | ATP [cytoplasm] + Gly-Cys [periplasm] + H2O [cytoplasm] -> ADP [cytoplasm] + Gly-Cys [cytoplasm] + H+ [cytoplasm] + phosphate [cytoplasm] | several | - | - | -
Glycerol diffusion extracellular to periplasm | Glycerol [extracellular] <-> Glycerol [periplasm] | several | - | - | -
Glycerol Transport via Channel, periplasmatic | Glycerol [cytoplasm] <-> Glycerol [periplasm] | several | - | - | -
Glycyl-L-glutamine diffusion extracellular to periplasm | Glycyl-L-glutamine [extracellular] <-> Glycyl-L-glutamine [periplasm] | several | - | - | -
Glycyl-L-glutamine transport via ABC system, periplasmatic | ATP [cytoplasm] + Glycyl-L-glutamine [periplasm] + H2O [cytoplasm] -> ADP [cytoplasm] + Glycyl-L-glutamine [cytoplasm] + H+ [cytoplasm] + phosphate [cytoplasm] | several | - | - | -
Glycyl-L-glutamate diffusion extracellular to periplasm | Glycyl-L-glutamate [extracellular] <-> Glycyl-L-glutamate [periplasm] | several | - | - | -
Glycyl-L-glutamate transport via ABC system, periplasmatic | ATP [cytoplasm] + Glycyl-L-glutamate [periplasm] + H2O [cytoplasm] -> ADP [cytoplasm] + Glycyl-L-glutamate [cytoplasm] + H+ [cytoplasm] + phosphate [cytoplasm] | several | - | - | -
Glycylleucine diffusion extracellular to periplasm | Glycylleucine [extracellular] <-> Glycylleucine [periplasm] | several | - | - | -
Transport of Glycylleucine by the Apical Pept1 Amino Acid Transporters, periplasmatic | Glycylleucine [periplasm] + H+ [periplasm] -> Glycylleucine [cytoplasm] + H+ [cytoplasm] | several | - | - | -
Glycyl-L-methionine diffusion extracellular to periplasm | Glycyl-L-methionine [extracellular] <-> Glycyl-L-methionine [periplasm] | several | - | - | -
Glycyl-L-methionine transport via ABC system, periplasmatic | ATP [cytoplasm] + Glycyl-L-methionine [periplasm] + H2O [cytoplasm] -> ADP [cytoplasm] + Glycyl-L-methionine [cytoplasm] + H+ [cytoplasm] + phosphate [cytoplasm] | several | - | - | -
Glycylphenylalanine diffusion extracellular to periplasm | Glycylphenylalanine [extracellular] <-> Glycylphenylalanine [periplasm] | several | - | - | -
Glycyl-L-phenylalanine transport via ABC system, periplasmatic | ATP [cytoplasm] + Glycylphenylalanine [periplasm] + H2O [cytoplasm] -> ADP [cytoplasm] + Glycylphenylalanine [cytoplasm] + H+ [cytoplasm] + phosphate [cytoplasm] | several | - | - | -
Glycylproline diffusion extracellular to periplasm | Glycylproline [extracellular] <-> Glycylproline [periplasm] | several | - | - | -
Glycyl-L-proline transport via ABC system, periplasmatic | ATP [cytoplasm] + Glycylproline [periplasm] + H2O [cytoplasm] -> ADP [cytoplasm] + Glycylproline [cytoplasm] + H+ [cytoplasm] + phosphate [cytoplasm] | several | - | - | -
Glycyl-L-tyrosine diffusion extracellular to periplasm | Glycyl-L-tyrosine [extracellular] <-> Glycyl-L-tyrosine [periplasm] | several | - | - | -
Glycyl-L-tyrosine transport via ABC system, periplasmatic | ATP [cytoplasm] + Glycyl-L-tyrosine [periplasm] + H2O [cytoplasm] -> ADP [cytoplasm] + Glycyl-L-tyrosine [cytoplasm] + H+ [cytoplasm] + phosphate [cytoplasm] | several | - | - | -
Glycine diffusion extracellular to periplasm | Glycine [extracellular] <-> Glycine [periplasm] | several | - | - | -
Glycine Reversible Transport via Proton Symport, periplasmatic | Glycine [periplasm] + H+ [periplasm] <-> Glycine [cytoplasm] + H+ [cytoplasm] | several | - | - | -
Guanosine diffusion extracellular to periplasm | Guanosine [extracellular] <-> Guanosine [periplasm] | several | - | - | -
Guanosine Transport in via Proton Symport Reversible, periplasmatic | Guanosine [periplasm] + H+ [periplasm] <-> Guanosine [cytoplasm] + H+ [cytoplasm] | several | - | - | -
Water diffusion extracellular to periplasm | H2O [extracellular] <-> H2O [periplasm] | several | - | - | -
H2O Transport via Diffusion, periplasmatic | H2O [periplasm] <-> H2O [cytoplasm] | several | - | - | -
hydrogen transport, periplasmatic | Hydrogen [cytoplasm] <-> Hydrogen [periplasm] | several | - | - | -
Hydrogen diffusion extracellular to periplasm | Hydrogen [extracellular] <-> Hydrogen [periplasm] | several | - | - | -
Hexadecanoate (n-C16:0) diffusion extracellular to periplasm | Hexadecanoate (n-C16:0) [extracellular] <-> Hexadecanoate (n-C16:0) [periplasm] | several | - | - | -
Hexadecanoate transport via proton symport, periplasmatic | H+ [periplasm] + Hexadecanoate (n-C16:0) [periplasm] -> H+ [cytoplasm] + Hexadecanoate (n-C16:0) [cytoplasm] | several | - | - | -
hexanesulfonate diffusion extracellular to periplasm | hexanesulfonate [extracellular] <-> hexanesulfonate [periplasm] | several | - | - | -
hexanesulfonate transport via ABC system, periplasmatic | ATP [cytoplasm] + H2O [cytoplasm] + hexanesulfonate [periplasm] -> ADP [cytoplasm] + H+ [cytoplasm] + hexanesulfonate [cytoplasm] + phosphate [cytoplasm] | several | - | - | -
Mercury (Hg+2) ABC transporter, periplasmatic | ATP [cytoplasm] + H2O [cytoplasm] + Hg2+ [cytoplasm] -> ADP [cytoplasm] + H+ [cytoplasm] + Hg2+ [periplasm] + phosphate [cytoplasm] | several | - | - | -
Hg2+ diffusion extracellular to periplasm | Hg2+ [extracellular] <-> Hg2+ [periplasm] | several | - | - | -
L-histidine diffusion extracellular to periplasm | L-histidine [extracellular] <-> L-histidine [periplasm] | several | - | - | -
Transport of L-Histidine by Y+ Transporter, periplasmatic | L-histidine [cytoplasm] <-> L-histidine [periplasm] | several | - | - | -
L-histidine transport via ABC system, periplasmatic | ATP [cytoplasm] + H2O [cytoplasm] + L-histidine [periplasm] -> ADP [cytoplasm] + H+ [cytoplasm] + L-histidine [cytoplasm] + phosphate [cytoplasm] | several | 3.6.3.21 | - | -
L histidine transport in via proton symport, periplasmatic | H+ [periplasm] + L-histidine [periplasm] -> H+ [cytoplasm] + L-histidine [cytoplasm] | several | - | - | -
Hypoxanthine diffusion extracellular to periplasm | Hypoxanthine [extracellular] <-> Hypoxanthine [periplasm] | several | - | - | -
Hypoxanthine transport irreversible, periplasmatic | Hypoxanthine [periplasm] -> Hypoxanthine [cytoplasm] | several | - | - | -
proton diffusion extracellular to periplasm | H+ [extracellular] <-> H+ [periplasm] | several | - | - | -
L-isoleucine diffusion extracellular to periplasm | L-isoleucine [extracellular] <-> L-isoleucine [periplasm] | several | - | - | -
L-isoleucine transport via ABC system, periplasmatic | ATP [cytoplasm] + H2O [cytoplasm] + L-isoleucine [periplasm] -> ADP [cytoplasm] + H+ [cytoplasm] + L-isoleucine [cytoplasm] + phosphate [cytoplasm] | several | - | - | -
L-isoleucine reversible transport via proton symport, periplasmatic | H+ [periplasm] + L-isoleucine [periplasm] <-> H+ [cytoplasm] + L-isoleucine [cytoplasm] | several | - | - | -
myo-inositol diffusion extracellular to periplasm | myo-inositol [extracellular] <-> myo-inositol [periplasm] | several | - | - | -
Transport of Inositol via Proton Symport, periplasmatic | H+ [periplasm] + myo-inositol [periplasm] <-> H+ [cytoplasm] + myo-inositol [cytoplasm] | several | - | - | -
Inosine diffusion extracellular to periplasm | Inosine [extracellular] <-> Inosine [periplasm] | several | - | - | -
Inosine Transport in via Proton Symport, Reversible, periplasmatic | H+ [periplasm] + Inosine [periplasm] <-> H+ [cytoplasm] + Inosine [cytoplasm] | several | - | - | -
Isethionic acid diffusion extracellular to periplasm | Isethionic acid [extracellular] <-> Isethionic acid [periplasm] | several | - | - | -
isethionate transport via ABC system, periplasmatic | ATP [cytoplasm] + H2O [cytoplasm] + Isethionic acid [periplasm] -> ADP [cytoplasm] + H+ [cytoplasm] + Isethionic acid [cytoplasm] + phosphate [cytoplasm] | several | - | - | -
Isoniazid diffusion extracellular to periplasm | Isoniazid [extracellular] <-> Isoniazid [periplasm] | several | - | - | -
Isoniazid permease, periplasmatic | Isoniazid [periplasm] <-> Isoniazid [cytoplasm] | several | - | - | -
Kestopentaose (4 fru, 1 glc inulin-type fructo-oligosaccharide) diffusion extracellular to periplasm | Kestopentaose (4 fru, 1 glc inulin-type fructo-oligosaccharide) [extracellular] <-> Kestopentaose (4 fru, 1 glc inulin-type fructo-oligosaccharide) [periplasm] | several | - | - | -
Kestotetraose (3 fru, 1 glc inulin-type fructo-oligosaccharide) diffusion extracellular to periplasm | Kestotetraose (3 fru, 1 glc inulin-type fructo-oligosaccharide) [extracellular] <-> Kestotetraose (3 fru, 1 glc inulin-type fructo-oligosaccharide) [periplasm] | several | - | - | -
Kestose (2 fru, 1 glc inulin-type fructo-oligosaccharide) diffusion extracellular to periplasm | Kestose (2 fru, 1 glc inulin-type fructo-oligosaccharide) [extracellular] <-> Kestose (2 fru, 1 glc inulin-type fructo-oligosaccharide) [periplasm] | several | - | - | -
potassium diffusion extracellular to periplasm | potassium [extracellular] <-> potassium [periplasm] | several | - | - | -
potassium transport via uniport reversible (facilitated diffusion), periplasmatic | potassium [periplasm] <-> potassium [cytoplasm] | several | - | - | -
potassium proton antiporter irreversible, periplasmatic | H+ [periplasm] + potassium [cytoplasm] -> H+ [cytoplasm] + potassium [periplasm] | several | - | - | -
Lactulose diffusion extracellular to periplasm | Lactulose [extracellular] <-> Lactulose [periplasm] | several | - | - | -
Lactulose transport via proton symport, periplasmatic | H+ [periplasm] + Lactulose [periplasm] <-> H+ [cytoplasm] + Lactulose [cytoplasm] | several | - | - | -
D-lactate diffusion extracellular to periplasm | D-lactate [extracellular] <-> D-lactate [periplasm] | several | - | - | -
D-Lactate Transport via Proton Symport, periplasmatic | H+ [periplasm] + D-lactate [periplasm] <-> H+ [cytoplasm] + D-lactate [cytoplasm] | several | - | - | -
L-lactate diffusion extracellular to periplasm | L-lactate [extracellular] <-> L-lactate [periplasm] | several | - | - | -
L-Lactate Reversible Transport via Proton Symport, periplasmatic | H+ [periplasm] + L-lactate [periplasm] <-> H+ [cytoplasm] + L-lactate [cytoplasm] | several | - | - | -
Lactose diffusion extracellular to periplasm | Lactose [extracellular] <-> Lactose [periplasm] | several | - | - | -
lactose transport via ABC system (import), periplasmatic | ATP [cytoplasm] + H2O [cytoplasm] + Lactose [periplasm] -> ADP [cytoplasm] + H+ [cytoplasm] + Lactose [cytoplasm] + phosphate [cytoplasm] | several | - | - | -
Lactose transport via proton symport, periplasmatic | H+ [periplasm] + Lactose [periplasm] <-> H+ [cytoplasm] + Lactose [cytoplasm] | several | - | - | -
L-cysteate(1-) diffusion extracellular to periplasm | L-cysteate(1-) [extracellular] <-> L-cysteate(1-) [periplasm] | several | - | - | -
L-cysteate transport via ABC system, periplasmatic | L-cysteate(1-) [periplasm] + ATP [cytoplasm] + H2O [cytoplasm] -> L-cysteate(1-) [cytoplasm] + ADP [cytoplasm] + H+ [cytoplasm] + phosphate [cytoplasm] | several | - | - | -
L-leucine diffusion extracellular to periplasm | L-leucine [extracellular] <-> L-leucine [periplasm] | several | - | - | -
L-leucine transport via ABC system, periplasmatic | ATP [cytoplasm] + H2O [cytoplasm] + L-leucine [periplasm] -> ADP [cytoplasm] + H+ [cytoplasm] + L-leucine [cytoplasm] + phosphate [cytoplasm] | several | - | - | -
L-leucine reversible transport via proton symport, periplasmatic | H+ [periplasm] + L-leucine [periplasm] <-> H+ [cytoplasm] + L-leucine [cytoplasm] | several | - | - | -
Glycodeoxycholic Acid diffusion extracellular to periplasm | Glycodeoxycholic Acid [extracellular] <-> Glycodeoxycholic Acid [periplasm] | several | - | - | -
Maltohexaose diffusion extracellular to periplasm | Maltohexaose [extracellular] <-> Maltohexaose [periplasm] | several | - | - | -
maltohexaose transport via ABC system, periplasmatic | ATP [cytoplasm] + H2O [cytoplasm] + Maltohexaose [periplasm] -> ADP [cytoplasm] + H+ [cytoplasm] + Maltohexaose [cytoplasm] + phosphate [cytoplasm] | several | - | - | -
maltotriose diffusion extracellular to periplasm | maltotriose [extracellular] <-> maltotriose [periplasm] | several | - | - | -
Maltotriose transport via ABC system, periplasmatic | ATP [cytoplasm] + H2O [cytoplasm] + maltotriose [periplasm] -> ADP [cytoplasm] + H+ [cytoplasm] + maltotriose [cytoplasm] + phosphate [cytoplasm] | several | 3.6.3 | - | -
Maltose diffusion extracellular to periplasm | Maltose [extracellular] <-> Maltose [periplasm] | several | - | - | -
maltose transport via ABC system, periplasmatic | ATP [cytoplasm] + H2O [cytoplasm] + Maltose [periplasm] -> ADP [cytoplasm] + H+ [cytoplasm] + Maltose [cytoplasm] + phosphate [cytoplasm] | several | 3.6.3.19 | - | -
maltose transport via PEP:Pyr PTS, periplasmatic | Maltose [periplasm] + Phosphoenolpyruvate [cytoplasm] -> Maltose 6-phosphate [cytoplasm] + Pyruvate [cytoplasm] | several | - | - | -
(S)-malate(2-) diffusion extracellular to periplasm | L-malate [extracellular] <-> L-malate [periplasm] | several | - | - | -
na1[c]/malate symporter, periplasmatic | L-malate [periplasm] + Sodium [periplasm] <-> L-malate [cytoplasm] + Sodium [cytoplasm] | several | - | - | -
L-malate reversible transport via proton symport, periplasmatic | H+ [periplasm] + L-malate [periplasm] <-> H+ [cytoplasm] + L-malate [cytoplasm] | several | - | - | -
Malate transport via proton symport (2 H), periplasmatic | 2 H+ [periplasm] + L-malate [periplasm] -> 2 H+ [cytoplasm] + L-malate [cytoplasm] | several | - | - | -
D-Mannose 6-phosphate diffusion extracellular to periplasm | D-Mannose 6-phosphate [extracellular] <-> D-Mannose 6-phosphate [periplasm] | several | - | - | -
Mannose-6-phosphate transport via phosphate antiport, periplasmatic | D-Mannose 6-phosphate [periplasm] + 2 phosphate [cytoplasm] -> D-Mannose 6-phosphate [cytoplasm] + 2 phosphate [periplasm] | several | - | - | -
mannotriose (beta-1,4) diffusion extracellular to periplasm | mannotriose (beta-1,4) [extracellular] <-> mannotriose (beta-1,4) [periplasm] | several | - | - | -
mannotriose transport via ABC transporter, periplasmatic | ATP [cytoplasm] + H2O [cytoplasm] + mannotriose (beta-1,4) [periplasm] -> ADP [cytoplasm] + H+ [cytoplasm] + mannotriose (beta-1,4) [cytoplasm] + phosphate [cytoplasm] | several | - | - | -
D-Mannose diffusion extracellular to periplasm | D-Mannose [extracellular] <-> D-Mannose [periplasm] | several | - | - | -
mannose transport via ABC transporter, periplasmatic | ATP [cytoplasm] + H2O [cytoplasm] + D-Mannose [periplasm] -> ADP [cytoplasm] + H+ [cytoplasm] + D-Mannose [cytoplasm] + phosphate [cytoplasm] | several | - | - | -
D-mannose transport via PEP:Pyr PTS, periplasmatic | D-Mannose [periplasm] + Phosphoenolpyruvate [cytoplasm] -> D-Mannose 6-phosphate [cytoplasm] + Pyruvate [cytoplasm] | several | - | - | -
Melibiose diffusion extracellular to periplasm | Melibiose [extracellular] <-> Melibiose [periplasm] | several | - | - | -
melibiose transport via ABC system (import), periplasmatic | ATP [cytoplasm] + H2O [cytoplasm] + Melibiose [periplasm] -> ADP [cytoplasm] + H+ [cytoplasm] + Melibiose [cytoplasm] + phosphate [cytoplasm] | several | - | - | -
Melibiose transport in via symport, reversible, periplasmatic | H+ [periplasm] + Melibiose [periplasm] <-> H+ [cytoplasm] + Melibiose [cytoplasm] | several | - | - | -